One subsystem of 742767.3 (emmamglass/ProbioticsAndWomensHealth), a genome-scale metabolic model of Dysgonomonas mossii DSM 22836: 4 reactions and 3 genes.
The model file names no subsystems; reactions are grouped by the subsystem or pathway that their identifiers have in BiGG, VMH, KEGG or MetaCyc, so a group may be only a fragment of its pathway.
The model names genes by KEGG entries, such as adp:NCTC12871_00060. These are probably homologs, not this organism's own genes.

1. Glycochenodeoxycholate amidohydrolase, EC 3.5.1.24
   Glycochenodeoxycholate + H2O <-> Chenodiol + Glycine  (cytosol)
   Genes: adp:NCTC12871_00060 or bfb:VU15_14395 or mmed:Mame_02196

2. Glycocholate amidohydrolase, EC 3.5.1.24
   Glycocholate + H2O <-> Cholate + Glycine  (cytosol)
   Genes: adp:NCTC12871_00060 or bfb:VU15_14395 or mmed:Mame_02196

3. Taurocholate amidohydrolase, EC 3.5.1.24
   Taurocholate + H2O <-> Taurine + Cholate  (cytosol)
   Genes: adp:NCTC12871_00060 or bfb:VU15_14395 or mmed:Mame_02196

4. chenodeoxycholoyltaurine amidohydrolase, EC 3.5.1.24, 3.5.1.74
   Taurochenodeoxycholate + H2O <-> Taurine + Chenodiol  (cytosol)
   Genes: adp:NCTC12871_00060 or bfb:VU15_14395 or mmed:Mame_02196

Subsystem: Primary bile acid biosynthesis